Path2Models BMID000000141552: Lipopolysaccharide biosynthesis
Organism: Porphyromonas gingivalis (strain ATCC BAA-308 / W83)
12 reactions and 18 genes.
The model assigns no subsystems; reactions are grouped by the KEGG pathway of their KEGG reaction, so a group may be only a fragment of its pathway. Arrows are two-way because the pipeline did not curate directions.

reaction | equation | compartment | EC | gene rule | PMID
MNXR37169_i: R05146 | (KDO)2-(lauroyl)-lipid IVA + holo-[acyl-carrier protein] ⇌ a dodecanoyl-[acp] + (KDO)2-lipid IVA | intracellular | 2.3.1.- | PG2222 | -
MNXR3620_i: CMP-3-deoxy-D-manno-oct-2-ulosonate:(KDO)-lipid IVA 3-deoxy-D-manno-oct-2-ulosonate transferase | H(+) + CMP + (KDO)2-lipid IVA ⇌ (KDO)-lipid IVA + CMP-3-deoxy-D-manno-octulosonate | intracellular | 2.4.99.13 | PG1565 | -
MNXR3174_i: CTP:3-deoxy-D-manno-octulosonate cytidylyltransferase | H(+) + diphosphate(3-) + CMP-3-deoxy-D-manno-octulosonate ⇌ CTP(3-) + 3-deoxy-D-manno-octulosonate | intracellular | 2.7.7.38 | PG1815 or MetaCyc_GHX8_1641_MONOMER | -
MNXR3175_i: 3-Deoxy-D-manno-octulosonate-8-phosphate 8-phosphohydrolase | phosphate + 3-deoxy-D-manno-octulosonate ⇌ 8-phosphonato-3-deoxy-D-manno-oct-2-ulosonate(3-) + H2O | intracellular | 3.1.3.45 | PG0658 | -
MNXR3176_i: phosphoenolpyruvate:D-arabinose-5-phosphate C-(1-carboxyvinyl)transferase (phosphate-hydrolysing, 2-carboxy-2-oxoethyl-forming) | D-arabinose 5-phosphate + H2O + phosphoenolpyruvate ⇌ 8-phosphonato-3-deoxy-D-manno-oct-2-ulosonate(3-) + phosphate | intracellular | 2.5.1.55, 4.1.2.16 | PG1743 or MetaCyc_GHX8_1573_MONOMER | -
MNXR3619_i: CMP-3-deoxy-D-manno-oct-2-ulosonate:lipid IVA 3-deoxy-D-manno-oct-2-ulosonate transferase | H(+) + (KDO)-lipid IVA + CMP ⇌ lipid IVA(4-) + CMP-3-deoxy-D-manno-octulosonate | intracellular | 2.4.99.12 | PG1565 or MetaCyc_GHX8_1412_MONOMER | -
MNXR5010_i: ATP:2,3,2',3'-tetrakis(3-hydroxytetradecanoyl)-D-glucosaminyl-beta-D-1,6-glucosaminyl-alpha-phosphate 4-O'-phosphotransferase | H(+) + lipid IVA(4-) + ADP ⇌ lipid A disaccharide + ATP | intracellular | 2.7.1.130 | PG0638 or MetaCyc_GHX8_585_MONOMER | -
MNXR55674_i: UDP-2,3-bis(3-hydroxytetradecanoyl)glucosamine:2,3-bis-(3-hydroxytetradecanoyl)-alpha-D-glucosaminyl-1-phosphate 2,3-bis(3-hydroxytetradecanoyl)-glucosaminyltransferase | H(+) + lipid A disaccharide + UDP ⇌ UDP-2,3-bis(3-hydroxytetradecanoyl)-D-glucosamine(2-) + lipid X(2-) | intracellular | 2.4.1.182 | PG2162 or MetaCyc_GHX8_1954_MONOMER | -
MNXR5314_i: UDP-2,3-bis[(3R)-3-hydroxymyristoyl]-alpha-D-glucosamine 2,3-bis[(3R)-3-hydroxymyristoyl]-beta-D-glucosaminyl 1-phosphate phosphohydrolase | 2 H(+) + lipid X(2-) + UMP(2-) ⇌ UDP-2,3-bis(3-hydroxytetradecanoyl)-D-glucosamine(2-) + H2O | intracellular | 3.6.1.54 | PG1778 or MetaCyc_GHX8_1605_MONOMER | -
MNXR36061_i: (3R)-3-hydroxymyristoyl-[acyl-carrier protein]:UDP-3-O-[(3R)-3-hydroxymyristoyl]-alpha-D-glucosamine N-acetyltransferase | UDP-2,3-bis(3-hydroxytetradecanoyl)-D-glucosamine(2-) + holo-[acyl-carrier protein] ⇌ (3R)-3-Hydroxytetradecanoyl-[acyl-carrier protein] + UDP-3-O-[(3R)-3-hydroxytetradecanoyl]-D-glucosamine(1-) | intracellular | 2.3.1.191 | PG0072 | -
MNXR36064_i: (R)-3-Hydroxytetradecanoly-[acyl-carrier-protein]:UDP-N-acetyl-glucosamine 3-O-(3-hydroxytetradecanoyl)transferase | UDP-3-O-[(3R)-3-hydroxytetradecanoyl]-N-acetyl-alpha-D-glucosamine + holo-[acyl-carrier protein] ⇌ (3R)-3-Hydroxytetradecanoyl-[acyl-carrier protein] + UDP-N-acetyl-alpha-D-glucosamine(2-) | intracellular | 2.3.1.129 | PG0070 | -
MNXR56025_i: UDP-3-O-[(3R)-3-hydroxymyristoyl]-N-acetylglucosamine amidohydrolase | H2O + UDP-3-O-[(3R)-3-hydroxytetradecanoyl]-N-acetyl-alpha-D-glucosamine ⇌ UDP-3-O-[(3R)-3-hydroxytetradecanoyl]-D-glucosamine(1-) + acetate | intracellular | 3.5.1.108 | PG0071 or MetaCyc_GHX8_66_MONOMER | -

Genes: PG1815, MetaCyc_GHX8_1641_MONOMER, PG0658, PG0638, MetaCyc_GHX8_585_MONOMER, PG2162, MetaCyc_GHX8_1954_MONOMER, PG2222, PG1565, MetaCyc_GHX8_1412_MONOMER, PG1778, MetaCyc_GHX8_1605_MONOMER, PG1743, MetaCyc_GHX8_1573_MONOMER, PG0072, PG0071, MetaCyc_GHX8_66_MONOMER, PG0070